One subsystem of bin90.mdl (vicru93/Community-scale-metabolic-modelling-in-AD), a genome-scale metabolic model of an organism or community that the file does not name: 10 reactions and 21 genes.
The model file names no subsystems; reactions are grouped by the subsystem or pathway that their identifiers have in BiGG, VMH, KEGG or MetaCyc, so a group may be only a fragment of its pathway.

- 2-Oxoglutarate + L-histidinol-phosphate ⇌ L-Glutamate + imidazole acetol-phosphate in the cytosol. 5-Amino-2-oxopentanoate:2-oxoglutarate aminotransferase (EC 2.6.1.9), encoded by bin90.fa_assembly.RAST.CDS.354_mRNA and bin90.fa_assembly.RAST.CDS.354 and bin90.fa_assembly.RAST.CDS.2316_mRNA and bin90.fa_assembly.RAST.CDS.2316. Rhea 23747; KEGG R03243; MetaNetX MNXR95852.
- ATP + PRPP → PPi + H+ + Phosphoribosyl-ATP in the cytosol. 1-(5-phospho-D-ribosyl)-ATP:diphosphate phospho-alpha-D-ribosyl-transferase (EC 2.4.2.17), encoded by bin90.fa_assembly.RAST.CDS.2406. Rhea 18476; KEGG R01071; MetaNetX MNXR139023, MNXR96132.
- H2O + Phosphoribosyl-ATP → PPi + 2 H+ + Phosphoribosyl-AMP in the cytosol. Phosphoribosyl-ATP pyrophosphohydrolase (EC 3.6.1.31), no gene assigned. Rhea 22829, 22831; KEGG R04035; MetaNetX MNXR139237, MNXR103155.
- H2O + Phosphoribosyl-AMP ⇌ phosphoribosylformiminoaicar-phosphate in the cytosol. 1-(5-phospho-D-ribosyl)-AMP 1,6-hydrolase (EC 3.5.4.19), encoded by bin90.fa_assembly.RAST.CDS.722_mRNA and bin90.fa_assembly.RAST.CDS.722. Rhea 20050, 20052; KEGG R04037; MetaNetX MNXR103154.
- H+ + phosphoribosylformiminoaicar-phosphate ⇌ phosphoribulosylformimino-AICAR-phosphate in the cytosol. N-(5'-Phospho-D-ribosylformimino)-5-amino-1- (5''-phospho-D-ribosyl)-4-imidazolecarboxamide ketol-isomerase (EC 5.3.1.16), encoded by bin90.fa_assembly.RAST.CDS.754_mRNA and bin90.fa_assembly.RAST.CDS.754. Rhea 15472, 15470; KEGG R04640; MetaNetX MNXR103169.
- L-Glutamine + phosphoribulosylformimino-AICAR-phosphate → L-Glutamate + 2 H+ + D-erythro-imidazol-glycerol-phosphate + AICAR in the cytosol. Imidazole-glycerol-3-phosphate synthase (EC 4.1.3.-, 2.4.2.-, 4.3.2.10), encoded by bin90.fa_assembly.RAST.CDS.723 and bin90.fa_assembly.RAST.CDS.723_mRNA and bin90.fa_assembly.RAST.CDS.154_mRNA and bin90.fa_assembly.RAST.CDS.154 and bin90.fa_assembly.RAST.CDS.753_mRNA and bin90.fa_assembly.RAST.CDS.753. Rhea 24796, 24795; KEGG R04558; MetaNetX MNXR100811.
- D-erythro-imidazol-glycerol-phosphate → H2O + imidazole acetol-phosphate in the cytosol. D-erythro-1-(Imidazol-4-yl)glycerol 3-phosphate hydro-lyase (EC 4.2.1.19), encoded by bin90.fa_assembly.RAST.CDS.752 and bin90.fa_assembly.RAST.CDS.752_mRNA. Rhea 11041, 11043; KEGG R03457; MetaNetX MNXR100813.
- H2O + L-histidinol-phosphate → Phosphate + L-Histidinol in the cytosol. L-Histidinol-phosphate phosphohydrolase (EC 3.1.3.15), encoded by bin90.fa_assembly.RAST.CDS.1011 and bin90.fa_assembly.RAST.CDS.1011_mRNA. Rhea 14468, 14466; KEGG R03013; MetaNetX MNXR100642.
- NAD + L-Histidinol ⇌ NADH + H+ + L-Histidinal in the cytosol. L-Histidinol:NAD+ oxidoreductase (EC 1.1.1.23), encoded by bin90.fa_assembly.RAST.CDS.355 and bin90.fa_assembly.RAST.CDS.355_mRNA. Rhea 33802, 33800; KEGG R03012; MetaNetX MNXR107887.
- H2O + NAD + L-Histidinal → NADH + 2 H+ + L-Histidine in the cytosol. L-Histidinal:NAD+ oxidoreductase (EC 1.1.1.23), encoded by bin90.fa_assembly.RAST.CDS.355 and bin90.fa_assembly.RAST.CDS.355_mRNA. Rhea 33806, 33804; KEGG R01163; MetaNetX MNXR106847.

Subsystem: Histidine metabolism